Purine synthesis in Escherichia coli NCCP15647
Subsystem of AGORA2 Escherichia coli NCCP15647, a genome-scale metabolic model of Escherichia coli NCCP15647, version 2.01. It holds 13 reactions and 14 genes.

- N6-(1,2-Dicarboxyethyl)-AMP <-> AMP + Fumarate in the cytosol. adenylsuccinate lyase (EC 4.3.2.2), encoded by (WA3_RS0114440 or WP_000423729.1) or (WP_000423729.1 or WA3_RS0114440).
- (S)-2-[5-Amino-1-(5-phospho-D-ribosyl)imidazole-4-carboxamido]succinate <-> 5-Amino-1-(5-Phospho-D-ribosyl)imidazole-4-carboxamide + Fumarate in the cytosol. adenylosuccinate lyase (EC 4.3.2.2), encoded by (WP_000423729.1 or WA3_RS0114440) or (WP_000423729.1 or WA3_RS0114440).
- 10-Formyltetrahydrofolate + 5-Amino-1-(5-Phospho-D-ribosyl)imidazole-4-carboxamide <-> 5-Formamido-1-(5-phospho-D-ribosyl)imidazole-4-carboxamide + 5,6,7,8-Tetrahydrofolate in the cytosol. Phosphoribosylaminoimidazolecarboxamide Formyltransferase (EC 2.1.2.3), encoded by 1169663.3.863_12.peg.
- H2O + IMP <-> 5-Formamido-1-(5-phospho-D-ribosyl)imidazole-4-carboxamide in the cytosol. IMP Cyclohydrolase (EC 2.1.2.3, 3.5.4.10), encoded by 1169663.3.863_12.peg.
- L-glutamine + H2O + 5-Phospho-alpha-D-ribose 1-diphosphate -> L-glutamate + Diphosphate + 5-Phospho-beta-D-ribosylamine in the cytosol. Glutamine Phosphoribosyldiphosphate Amidotransferase (EC 2.4.2.14), encoded by 1169663.3.1425.peg.
- ATP + Glycine + 5-Phospho-beta-D-ribosylamine -> ADP + N1-(5-Phospho-D-ribosyl)glycinamide + H+ + phosphate in the cytosol. phosphoribosylglycinamide synthetase (EC 6.3.4.13), encoded by 1169663.3.864.peg.
- 10-Formyltetrahydrofolate + N1-(5-Phospho-D-ribosyl)glycinamide -> N2-Formyl-N1-(5-phospho-D-ribosyl)glycinamide + H+ + 5,6,7,8-Tetrahydrofolate in the cytosol. phosphoribosylglycinamide formyltransferase, irreversible (EC 2.1.2.2), encoded by 1169663.3.186_3.peg or 1169663.3.4197_4.peg.
- ATP + N2-Formyl-N1-(5-phospho-D-ribosyl)glycinamide + L-glutamine + H2O -> ADP + 2-(Formamido)-N1-(5-phospho-D-ribosyl)acetamidine + L-glutamate + H+ + phosphate in the cytosol. Phosphoribosylformylglycinamidine Synthase (EC 6.3.5.3), encoded by 1169663.3.248_5_6.peg or 1169663.3.248_5_6.peg.
- ATP + 2-(Formamido)-N1-(5-phospho-D-ribosyl)acetamidine -> ADP + 5-amino-1-(5-phospho-D-ribosyl)imidazole + 2 H+ + phosphate in the cytosol. phosphoribosylaminoimidazole synthase (EC 6.3.3.1), encoded by 1169663.3.185_8.peg.
- 5-amino-1-(5-phospho-D-ribosyl)imidazole + ATP + Bicarbonate -> 5-amino-1-(5-phospho-D-ribosyl)imidazole-4-carboxylate + ADP + H+ + phosphate in the cytosol. Phosphoribosylaminoimidazole carboxylase (EC 4.1.1.21), encoded by 1169663.3.2076_9.peg.
- 5-amino-1-(5-phospho-D-ribosyl)imidazole-4-carboxylate + L-aspartate + ATP -> (S)-2-[5-Amino-1-(5-phospho-D-ribosyl)imidazole-4-carboxamido]succinate + ADP + H+ + phosphate in the cytosol. phosphoribosylaminoimidazolesuccinocarboxamide synthase (EC 6.3.2.6), encoded by 1169663.3.159_10.peg.
- ATP + Formate + N1-(5-Phospho-D-ribosyl)glycinamide -> ADP + N2-Formyl-N1-(5-phospho-D-ribosyl)glycinamide + H+ + phosphate in the cytosol. GAR transformylase-T (EC 2.1.2.-), encoded by WP_000173511.1 or WA3_RS0121380.
- ATP + Inosine -> ADP + H+ + IMP in the cytosol. Insosine Kinase (EC 2.7.1.73), encoded by WA3_RS0124045.

Genes: WA3_RS0114440, WP_000423729.1, 1169663.3.863_12.peg, 1169663.3.2076_9.peg, 1169663.3.186_3.peg, 1169663.3.4197_4.peg, WP_000173511.1, WA3_RS0121380, 1169663.3.1425.peg, WA3_RS0124045, 1169663.3.864.peg, 1169663.3.185_8.peg, 1169663.3.159_10.peg, 1169663.3.248_5_6.peg